AGORA2 Lactobacillus paracasei T71499: Butanoate metabolism
Organism: Lactobacillus paracasei T71499
3 reactions and 5 genes.
Reactions are grouped by the subsystem they have in other AGORA2 strains.

- (S)-2-Acetolactate + proton -> (R)-Acetoin + Carbon dioxide in the cytoplasm. acetolactate decarboxylase (EC 4.1.1.5), encoded by LCAT71499_RS04865 or WP_003566135.1.
- ATP + Butyrate <-> ADP + Butanoyl phosphate in the cytoplasm. Butyrate kinase, reversible (EC 2.7.2.7), encoded by LCAT71499_RS06755 or WP_003590834.1.
- Water + Nicotinamide adenine dinucleotide + Succinic semialdehyde <-> 2 proton + Nicotinamide adenine dinucleotide - reduced + Succinate in the cytoplasm. succinate-semialdehyde dehydrogenase (NAD), reversible (EC 1.2.1.16, 1.2.1.24), encoded by LCAT71499_RS03215.